Arginine and proline metabolism in Saccharomyces cerevisiae
Subsystem of Saccharomyces_cerevisiae_(baker's_yeast)_SEED_model (yw595/SEED), a genome-scale metabolic model of Saccharomyces cerevisiae. It holds 14 reactions and 11 genes.
The model file names no subsystems; reactions are grouped by the subsystem or pathway that their identifiers have in BiGG, VMH, KEGG or MetaCyc, so a group may be only a fragment of its pathway.

1. 4-Guanidinobutanamide amidohydrolase (rxn02275), EC 3.5.1.4
   H2O + 4-Guanidinobutanamide -> NH3 + 4-Guanidinobutanoate  (cytosol)
   Genes: (AMD2 [YDR242W]) or (HER2 [YMR293C])

2. N2-Acetyl-L-ornithine:2-oxoglutarate aminotransferase (rxn01637), EC 2.6.1.11
   2-Oxoglutarate + N-Acetylornithine <-> L-Glutamate + 2-Acetamido-5-oxopentanoate  (cytosol)
   Genes: ARG8 [YOL140W]

3. L-Ornithine:2-oxo-acid aminotransferase (rxn00467), EC 2.6.1.13
   2-Oxoglutarate + Ornithine <-> L-Glutamate + L-Glutamate5-semialdehyde  (cytosol)
   Genes: CAR2 [YLR438W]

4. Acetyl-CoA:L-glutamate N-acetyltransferase (rxn00192), EC 2.3.1.1
   Acetyl-CoA + L-Glutamate -> CoA + H+ + N-Acetyl-L-glutamate  (cytosol)
   Genes: ARG7 [YMR062C]

5. N2-Acetyl-L-ornithine:L-glutamate N-acetyltransferase (rxn01636), EC 2.3.1.35
   L-Glutamate + N-Acetylornithine <-> Ornithine + N-Acetyl-L-glutamate  (cytosol)
   Genes: ARG7 [YMR062C]

6. Carbamoyl-phosphate:L-ornithine carbamoyltransferase (rxn01019), EC 2.1.3.3
   Ornithine + Carbamoylphosphate <-> Phosphate + 2 H+ + Citrulline  (cytosol)
   Genes: ARG3 [YJL088W]

7. L-Arginine amidinohydrolase (rxn00394), EC 3.5.3.1
   H2O + L-Arginine <-> Ornithine + Urea  (cytosol)
   Genes: CAR1 [YPL111W]

8. L-Ornithine carboxy-lyase (rxn00470), EC 4.1.1.17
   Ornithine + H+ -> CO2 + Putrescine  (cytosol)
   Genes: SPE1 [YKL184W]

9. Urea-1-carboxylate amidohydrolase (rxn00002), EC 3.5.1.54
   H2O + 3 H+ + Allophanate -> 2 CO2 + 2 NH3  (cytosol)
   Genes: DUR12 [YBR208C]

10. L-Proline:NADP+ 5-oxidoreductase (rxn00931), EC 1.5.1.2
   NADP + L-Proline <-> NADPH + H+ + 1-Pyrroline-5-carboxylate  (cytosol)
   Genes: PRO3 [YER023W]

11. L-Proline:NAD+ 5-oxidoreductase (rxn00929), EC 1.5.1.2
   NAD + L-Proline <-> NADH + H+ + 1-Pyrroline-5-carboxylate  (cytosol)
   Genes: PUT1 [YLR142W]

12. trans-4-Hydroxy-L-proline:NADP+ 5-oxidoreductase (rxn02358), EC 1.5.1.2
   NADP + trans-4-Hydroxy-L-proline <-> NADPH + H+ + 3-Hydroxy-L-1-pyrroline-5-carboxylate  (cytosol)
   Genes: PRO3 [YER023W]

13. trans-4-Hydroxy-L-proline:NAD+ 5-oxidoreductase (rxn02356), EC 1.5.1.2
   NAD + trans-4-Hydroxy-L-proline <-> NADH + H+ + 3-Hydroxy-L-1-pyrroline-5-carboxylate  (cytosol)
   Genes: PRO3 [YER023W]

14. 4-aminobutanal:NAD+ 1-oxidoreductase (rxn01851), EC 1.2.1.3
   H2O + NAD + 4-Aminobutanal <-> NADH + 2 H+ + GABA  (cytosol)
   Genes: unknown gene